One carbon pool by folate - Escherichia coli O55:H7 CB9615 (EPEC)
KEGG pathway eok00670
Organism: Escherichia coli O55:H7 CB9615 (EPEC) (Prokaryotes > Bacteria > Enterobacteria > Escherichia)
Genes are placed on KEGG's reference pathway by orthology. The organism may not use every step.
Class: Metabolism > Metabolism of cofactors and vitamins

## Betaine biosynthesis, choline => betaine (module M00555, complete in this genome)
1) Choline => Betaine aldehyde. Choline + Acceptor <=> Betaine aldehyde + Reduced acceptor (R01025, EC 1.1.99.1). Catalysed by choline dehydrogenase: betA (G2583_0415).
2) Betaine aldehyde => Betaine. Betaine aldehyde + NAD+ + H2O <=> Betaine + NADH + 2 H+ (R02565, EC 1.2.1.8). Catalysed by betaine-aldehyde dehydrogenase: betB (G2583_0416). Alternatively: Betaine aldehyde + NADP+ + H2O <=> Betaine + NADPH + 2 H+ (R02566, EC 1.2.1.8). Catalysed by betaine-aldehyde dehydrogenase: betB.

## C1-unit interconversion, prokaryotes (module M00140, partly present)
1) Tetrahydrofolate <=> 5,10-Methylenetetrahydrofolate. 5,10-Methylenetetrahydrofolate + Glycine + H2O <=> Tetrahydrofolate + L-Serine (R00945, EC 2.1.2.1). Catalysed by glycine hydroxymethyltransferase: glyA (G2583_3081).
2) 5,10-Methylenetetrahydrofolate <=> 5,10-Methenyltetrahydrofolate. 5,10-Methylenetetrahydrofolate + NADP+ <=> 5,10-Methenyltetrahydrofolate + NADPH (R01220, EC 1.5.1.5). Catalysed by methylenetetrahydrofolate dehydrogenase (NADP+) / methenyltetrahydrofolate cyclohydrolase: folD (G2583_0649).
3) 5,10-Methenyltetrahydrofolate <=> 10-Formyltetrahydrofolate. 5,10-Methenyltetrahydrofolate + H2O <=> 10-Formyltetrahydrofolate + H+ (R01655, EC 3.5.4.9). Catalysed by methylenetetrahydrofolate dehydrogenase (NADP+) / methenyltetrahydrofolate cyclohydrolase: folD.
4) 10-Formyltetrahydrofolate <=> Tetrahydrofolate. Reaction R00943. No gene is listed for this step.

## Further reactions
- L-Methionine => S-Adenosyl-L-methionine. Orthophosphate + Diphosphate + S-Adenosyl-L-methionine <=> ATP + L-Methionine + H2O (R00177, EC 2.5.1.6). Catalysed by S-adenosylmethionine synthetase: metK (G2583_3601).
- 5-Methyltetrahydrofolate <=> Tetrahydrofolate. 5-Methyltetrahydrofolate + L-Homocysteine <=> Tetrahydrofolate + L-Methionine (R00946, EC 2.1.1.13). Catalysed by 5-methyltetrahydrofolate--homocysteine methyltransferase: metH (G2583_4836).
- Tetrahydrofolate <=> 5,10-Methylenetetrahydrofolate. [Protein]-S8-aminomethyldihydrolipoyllysine + Tetrahydrofolate <=> Dihydrolipoylprotein + 5,10-Methylenetetrahydrofolate + Ammonia (R04125, EC 2.1.2.10). Catalysed by glycine cleavage system T protein (aminomethyltransferase): gcvT (G2583_3557).
- 5,10-Methylenetetrahydrofolate <=> Dihydrofolate. dUMP + 5,10-Methylenetetrahydrofolate <=> Dihydrofolate + dTMP (R02101, EC 2.1.1.45). Catalysed by thymidylate synthase: thyA (G2583_3481).
- Dihydrofolate <=> Tetrahydrofolate. Tetrahydrofolate + NAD+ <=> Dihydrofolate + NADH + H+ (R00936, EC 1.5.1.3). Catalysed by dihydrofolate reductase: folA (G2583_0050); dihydromonapterin reductase / dihydrofolate reductase: folM (G2583_2000).
- Dihydrofolate <=> Tetrahydrofolate. Tetrahydrofolate + NADP+ <=> Dihydrofolate + NADPH + H+ (R00939, EC 1.5.1.3). Catalysed by dihydrofolate reductase: folA; dihydromonapterin reductase / dihydrofolate reductase: folM.
- 5,10-Methylenetetrahydrofolate => 5-Methyltetrahydrofolate. 5-Methyltetrahydrofolate + NAD+ <=> 5,10-Methylenetetrahydrofolate + NADH + H+ (R07168, EC 1.5.1.54). Catalysed by methylenetetrahydrofolate reductase (NADH): metF (G2583_4753).
- 5,10-Methenyltetrahydrofolate => Folinic acid. Folinic acid <=> 5,10-Methenyltetrahydrofolate + H2O (R02300, EC 2.1.2.10). Catalysed by glycine cleavage system T protein (aminomethyltransferase): gcvT.
- Folinic acid => 5,10-Methenyltetrahydrofolate. ATP + Folinic acid + H+ <=> ADP + Orthophosphate + 5,10-Methenyltetrahydrofolate (R02301, EC 6.3.3.2). Catalysed by 5-formyltetrahydrofolate cyclo-ligase: ygfA (G2583_3564).
- 5,10-Methenyltetrahydrofolate => Tetrahydrofolate. 5'-Phosphoribosylglycinamide + 5,10-Methenyltetrahydrofolate + H2O <=> 5'-Phosphoribosyl-N-formylglycinamide + Tetrahydrofolate (R04326, EC 2.1.2.2). Catalysed by phosphoribosylglycinamide formyltransferase 1: purN (G2583_3023).
- 10-Formyltetrahydrofolate => Tetrahydrofolate. 10-Formyltetrahydrofolate + H2O <=> Formate + Tetrahydrofolate (R00944, EC 3.5.1.10). Catalysed by formyltetrahydrofolate deformylase: purU (G2583_1506).
- 10-Formyltetrahydrofolate <=> Tetrahydrofolate. 10-Formyltetrahydrofolate + 5'-Phosphoribosylglycinamide <=> Tetrahydrofolate + 5'-Phosphoribosyl-N-formylglycinamide (R04325, EC 2.1.2.2). Catalysed by phosphoribosylglycinamide formyltransferase 1: purN.
- 10-Formyltetrahydrofolate <=> Tetrahydrofolate. 10-Formyltetrahydrofolate + 1-(5'-Phosphoribosyl)-5-amino-4-imidazolecarboxamide <=> Tetrahydrofolate + 1-(5'-Phosphoribosyl)-5-formamido-4-imidazolecarboxamide (R04560, EC 2.1.2.3). Catalysed by phosphoribosylaminoimidazolecarboxamide formyltransferase / IMP cyclohydrolase: purH (G2583_4824).
- Folate => Tetrahydrofolate. Tetrahydrofolate + 2 NAD+ <=> Folate + 2 NADH + 2 H+ (R00937, EC 1.5.1.3). Catalysed by dihydrofolate reductase: folA.
- Folate => Tetrahydrofolate. Tetrahydrofolate + 2 NADP+ <=> Folate + 2 NADPH + 2 H+ (R00940, EC 1.5.1.3). Catalysed by dihydrofolate reductase: folA.
- Folate <=> Dihydrofolate. Dihydrofolate + NAD+ <=> Folate + NADH + H+ (R02235, EC 1.5.1.3). Catalysed by dihydrofolate reductase: folA.
- Folate <=> Dihydrofolate. Dihydrofolate + NADP+ <=> Folate + NADPH + H+ (R02236, EC 1.5.1.3). Catalysed by dihydrofolate reductase: folA.

## Other genes on the map
- gcvP (G2583_3555): Glycine dehydrogenase (decarboxylating) [K00281; EC 1.4.4.2]
- lpd (G2583_0120): Pyruvate/2-oxoglutarate dehydrogenase complex, dihydrolipoamide dehydrogenase (E3) component, and related enzymes [K00382; EC 1.8.1.4]
- gcvH (G2583_3556): Glycine cleavage system H protein [K02437]

## Modules complete in this genome
- Tetrahydrofolate biosynthesis, GTP => THF (M00126)
- Betaine biosynthesis, choline => betaine (M00555)
- Glycine cleavage system (M00621)
